Context-specific HBEC model from Recon3D via FASTCORE (MSBIDynamics/HMPV-Host-VBOF): Tryptophan metabolism
Organism: Homo sapiens
31 reactions and 38 genes.

- 2-Oxoglutarate [mitochondrion] + 2-Oxoadipate [cytoplasm] <=> 2-Oxoglutarate [cytoplasm] + 2-Oxoadipate [mitochondrion]. 2-Oxoadipate Shuttle (Cytosol/Mitochondria), encoded by SLC25A21. PMID 11083877. SAB PMID 11083877
- H+ + 3-Hydroxy-L-Kynurenine => CO2 + 3-Hydroxykynurenamine in the cytoplasm. 3-Hydroxykynurenamine Decarboxy-Lyase (EC 4.1.1.-), encoded by DDC. SAB made up name
- Oxygen + 3-Hydroxykynurenamine => Hydrogen Peroxide + Ammonium + Quinoline-4,8-Diol in the cytoplasm. 3-Hydroxykynurenamine:Oxygen Oxidoreductase (Deaminating) (Flavin-Containing) (EC 1.4.3.4), encoded by MAOA or MAOB. PMID 15035803, 8920635, 9653080.
- H2O + Oxygen + Serotonin => Hydrogen Peroxide + Ammonium + (5-Hydroxyindol-3-Yl)Acetaldehyde in the cytoplasm. 5-Hydroxytryptamine:Oxygen Oxidoreductase (Deaminating) (Flavin-Containing) (EC 1.4.3.4), encoded by MAOA or MAOB. PMID 11134050, 15035803, 8920635, 9653080.
- H2O + Oxygen + (5-Hydroxyindol-3-Yl)Acetaldehyde => Hydrogen Peroxide + H+ + 5-Hydroxyindoleacetate in the cytoplasm. 5-Hydroxyindoleacetaldehyde:Oxygen Oxidoreductase (EC 1.2.3.1), encoded by AOX1. PMID 11306106. SAB questionable--balanced, but h2o2 production is based on an obscure comment in entrez
- H2O + NAD+ + (5-Hydroxyindol-3-Yl)Acetaldehyde <=> 2 H+ + NADH + 5-Hydroxyindoleacetate in the cytoplasm. 5-Hydroxyindoleacetaldehyde:NAD+ Oxidoreductase (EC 1.2.1.3), encoded by ALDH3A2 or ALDH2 or ALDH1B1 or ALDH9A1 or ALDH7A1. PMID 8155713, 8605195.
- 2 Acetyl Coenzyme A => CoA + Acetoacetyl Coenzyme A in the mitochondrion. Acetyl Coenzyme A C-Acetyltransferase, Mitochondrial (EC 2.3.1.9), encoded by (HADHA and HADHB) or ACAT1.
- H+ + NADH + Acetoacetyl Coenzyme A <=> NAD+ + (S)-3-Hydroxybutanoyl Coenzyme A in the mitochondrion. 3-Hydroxyacyl Coenzyme A Dehydrogenase (Acetoacetyl Coenzyme A), Mitochondrial (EC 1.1.1.35), encoded by HSD17B10 or HADH or (HADHA and HADHB). PMID 17143551, 17143552. Same as EC 1.1.1.157 SAB mito. some physiological
- (S)-3-Hydroxybutanoyl Coenzyme A <=> H2O + Crotonoyl Coenzyme A in the mitochondrion. 3-Hydroxyacyl Coenzyme A Dehydratase (3-Hydroxybutanoyl Coenzyme A), Mitochondrial (EC 4.2.1.17), encoded by AUH or (HADHA and HADHB) or ECHS1. PMID 7558027.
- H2O + NAD+ + Indol-3-Ylacetaldehyde => 2 H+ + NADH + Indole-3-Acetate in the mitochondrion. Aldehyde Dehydrogenase (Indole-3-Acetaldehyde, NAD), Mitochondrial (EC 1.2.1.3), encoded by ALDH1B1 or ALDH4A1 or ALDH2 or ALDH4A1. PMID 18983992, 18983993, 6377948. NCD. Presence of cytoplasmic and mitochondrial isozymes of human aldehyde dehydrogenase (E.C. 1.2.1.3). Genetic ref. 8621661 for Delta-1-pyrroline-5-carboxylate dehydrogenase
- H+ + Glutaryl Coenzyme A + FAD => CO2 + Crotonoyl Coenzyme A + FADH2 in the mitochondrion. Glutaryl Coenzyme A Dehydrogenase, Mitochondrial (EC 1.3.99.7), encoded by GCDH or GCDH. SAB use of FAD is not certain
- H+ + NADH + Acetoacetyl Coenzyme A <=> NAD+ + (S)-3-Hydroxybutanoyl Coenzyme A in the peroxisome. 3-Hydroxyacyl Coenzyme A Dehydrogenase (Acetoacetyl Coenzyme A), Peroxisomal (EC 1.1.1.35), encoded by EHHADH or HSD17B4. PMID 10319576, 11111079. Same as EC 1.1.1.157 SAB x
- (S)-3-Hydroxybutanoyl Coenzyme A <=> H2O + Crotonoyl Coenzyme A in the peroxisome. 3-Hydroxyacyl Coenzyme A Dehydratase (3-Hydroxybutanoyl Coenzyme A) (Perioxisome) (EC 4.2.1.17), encoded by ECH1 or EHHADH. PMID 7558027.
- H2O + 3-Hydroxy-L-Kynurenine => 3-Hydroxyanthranilate + L-Alanine in the cytoplasm. 3-Hydroxy-L-Kynurenine Hydrolase (EC 3.7.1.3), encoded by KYNU. PMID 9180257.
- Oxygen + H+ + NADPH + Melatonin => H2O + NADP+ + 6-Hydroxymelatonin in the cytoplasm. Melatonin:NADP Oxidoreductase (EC 1.14.14.1), encoded by CYP2C19 or CYP1A1 or CYP1B1 or CYP1A2. PMID 15616152. SAB made up name
- H2O + Melatonin <=> 2 H+ + 6-Hydroxymelatonin in the cytoplasm. RE2426 (EC 3.4.21.59), no gene assigned. PMID 12044950.
- Oxygen + 5,6,7,8-Tetrahydrobiopterin + L-Tryptophan => 5-Hydroxy-L-Tryptophan + 4A-Hydroxytetrahydrobiopterin in the cytoplasm. L-Tryptophan, Tetrahydrobiopterin:Oxygen Oxidoreductase (5-Hydroxylating) (EC 1.14.16.4), encoded by TPH1 or TPH2. PMID 10727395, 12379098. SAB unlumped version of TRPHYDRO1
- Oxygen + 5-Hydroxy-L-Tryptophan => 5-Hydroxy-N-Formylkynurenine in the cytoplasm. 5-Hydroxy-L-Tryptophan:Oxygen 2, 3-Dioxygenase (Indole-Decyclizing) (EC 1.13.11.52), encoded by IDO1.
- H2O + 5-Hydroxy-N-Formylkynurenine => H+ + 5-Hydroxykynurenine + Formate in the cytoplasm. Arylformamidase (EC 3.5.1.9), encoded by AFMID.
- H+ + 5-Hydroxykynurenine => CO2 + 5-Hydroxykynurenamine in the cytoplasm. 5-Hydroxykynurenamine Decarboxy-Lyase (EC 4.1.1.28), encoded by DDC.
- Oxygen + 5-Hydroxykynurenamine => Hydrogen Peroxide + Ammonium + 4,6-Dihydroxyquinoline in the cytoplasm. 5-Hydroxykynurenamine:Oxygen Oxidoreductase (Deaminating) (Flavin-Containing) (EC 1.4.3.4), encoded by MAOA or MAOB. PMID 15035803, 8920635, 9653080.
- H2O + N-Formylanthranilate <=> H+ + Formate + Anthranilate in the cytoplasm. N-Formylanthranilate Amidohydrolase (EC 3.5.1.9), encoded by AFMID. PMID 4140137, 4190298.
- Oxygen + L-Tryptophan => N-Formyl-L-Kynurenine in the cytoplasm. L-Tryptophan:Oxygen 2, 3-Oxidoreductase (Decyclizing) (EC 1.13.11.11), encoded by TDO2 or IDO2 or IDO1. PMID 8666386.
- H2O + N-Formyl-L-Kynurenine => H+ + Formate + L-Kynurenine in the cytoplasm. N-Formyl-L-Kynurenine Amidohydrolase (EC 3.5.1.9), encoded by AFMID.
- H2O + L-Kynurenine => H+ + L-Alanine + Anthranilate in the cytoplasm. Kynureninase (EC 3.7.1.3), encoded by KYNU. PMID 9180257.
- 2 H+ + L-Kynurenine + Uridine-5'-Diphosphate-Glucuronate => Uridine Diphosphate + 3-Hydroxykynurenine-O-Beta-D-Glucoside in the cytoplasm. HMR_6720 (EC 3.1.3.2), no gene assigned.
- H+ + NADH + 3-Hydroxykynurenine-O-Beta-D-Glucoside <=> Ammonium + NAD+ + 4-(2-Amino-3-Hydroxyphenyl)-4-Oxobutanoic Acid O-Glucoside in the cytoplasm. RE2442 (EC 2.5.1.18), no gene assigned. PMID 10409626.
- H2O + N-Formyl-L-Kynurenine => H+ + L-Alanine + N-Formylanthranilate in the cytoplasm. L-Formylkynurenine Hydrolase (EC 3.7.1.3), encoded by KYNU. SAB changed to L form
- H2O + Oxygen + Tryptamine => Hydrogen Peroxide + Ammonium + Indol-3-Ylacetaldehyde in the cytoplasm. Tryptamine:Oxygen Oxidoreductase (Deaminating) (Flavin-Containing) (EC 1.4.3.4), encoded by MAOB or AOC1 or MAOA or AOC2 or AOC2. PMID 15035803, 8920635, 9653080, 9924972.
- H2O + NAD+ + Indol-3-Ylacetaldehyde => 2 H+ + NADH + Indole-3-Acetate in the cytoplasm. Aldehyde Dehydrogenase (Indole-3-Acetaldehyde, NAD) (EC 1.2.1.3), encoded by ALDH1A1 or ALDH1A2 or ALDH7A1 or ALDH1A2 or ALDH9A1 or ALDH3A2 or ALDH1A2. PMID 18983992, 18983993, 9884322. NCD. The formation rate of IAA from IAL was used to measure ALDH activity (9884322). Another ref. 2437936 for human blood aldehyde dehydrogenase
- 2 Acetyl Coenzyme A <=> CoA + Acetoacetyl Coenzyme A in the cytoplasm. Acetyl Coenzyme A C-Acetyltransferase (EC 2.3.1.9), encoded by KRT17. JLR- reversible form of ACACT1